One subsystem of AGORA2 Dorea formicigenerans 4 6 53AFAA, a genome-scale metabolic model of Dorea formicigenerans 4 6 53AFAA, version 2.01: 3 reactions and 5 genes.

reaction | equation | compartment | EC | gene rule | PMID
geranyl-diphosphate diphosphate-lyase [(3R)-linalool-forming] | Geranyl diphosphate + H2O <-> (3R)-Linalool + Diphosphate | cytosol | - | HMPREF9457_RS00755 or NQ560_RS07660 | -
geranial:NAD+ oxidoreductase | H2O + NAD+ + trans-Citral <-> Geranic acid + 2 H+ + NADH | cytosol | - | WP_005336202.1 or HMPREF9457_RS00200 | -
3-hydroxy-5-methylhex-4-enoyl-CoA:NAD+ oxidoreductase | 3-Hydroxy-5-methylhex-4-enoyl-CoA + NAD+ <-> 5-Methyl-3-oxo-4-hexenoyl-CoA + H+ + NADH | cytosol | - | HMPREF9457_RS01800 | -

Genes: HMPREF9457_RS00755, NQ560_RS07660, WP_005336202.1, HMPREF9457_RS00200, HMPREF9457_RS01800

Subsystem: Geraniol degradation